Miscellaneous in Brevibacterium casei S18
Subsystem of AGORA 1.03 Brevibacterium casei S18, a genome-scale metabolic model of Brevibacterium casei S18. It holds 3 reactions and 4 genes.

1. Carboxylic Acid Dissociation
   carbon dioxide + Water ⇌ proton + Bicarbonate  (cytosol)
   Genes: g.25726.CDS.769

2. Inorganic Triphosphatase, EC 3.6.1.25
   Water + triphosphate(5-) → proton + hydrogenphosphate + Diphosphate  (cytosol)

3. Peroxidase (Multiple Substrates), EC 1.11.1.21, 1.11.1.6, 1.11.1.7
   Hydrogen peroxide + methanol → formaldehyde + 2 Water  (cytosol)
   Genes: (g.25726.CDS.2819 or g.25726.CDS.845 or g.25726.CDS.2223) or g.25726.CDS.2819

Genes: g.25726.CDS.769, g.25726.CDS.2819, g.25726.CDS.845, g.25726.CDS.2223